One subsystem of VcorneaeATCC50505 (maureencarey/paradigm), a genome-scale metabolic model of an organism or community that the file does not name: 16 reactions and 5 genes.
The model file names no subsystems; reactions are grouped by the subsystem or pathway that their identifiers have in BiGG, VMH, KEGG or MetaCyc, so a group may be only a fragment of its pathway.

- Undecaprenyl phosphate + Uridine 5''-diphospho-{beta}-4-deoxy-4-formamido-L-arabinose => Undecaprenyl phosphate-4-amino-4-formyl-L-arabinose + UDP in the cytoplasm. Undecaprenyl phosphate-L-Ara4FN transferase, encoded by VICG_00669-t26_1-p1 or VICG_01702-t26_1-p1.
- ATP [cytoplasm] + H2O [cytoplasm] + Heptosyl-glucosyl-heptosyl-heptosyl-kdo2-lipidA [cytoplasm] => ADP [cytoplasm] + H+ [cytoplasm] + Heptosyl-glucosyl-heptosyl-heptosyl-kdo2-lipidA [periplasm] + Phosphate [cytoplasm]. Geobacter metallireucens modelified lipid A transport via ABC system (periplasm), encoded by VICG_02023-t26_1-p1.
- ATP [cytoplasm] + H2O [cytoplasm] + Heptosyl-glucosyl-heptosyl-heptosyl-kdo2-lipidA (glucosediamine) [cytoplasm] => ADP [cytoplasm] + H+ [cytoplasm] + Heptosyl-glucosyl-heptosyl-heptosyl-kdo2-lipidA (glucosediamine) [periplasm] + Phosphate [cytoplasm]. Geobacter metallireucens modelified lipid A transport via ABC system (periplasm), encoded by VICG_02023-t26_1-p1.
- ATP [cytoplasm] + H2O [cytoplasm] + (O16 antigen)x4 core oligosaccharide lipid A [extracellular] => ADP [cytoplasm] + H+ [cytoplasm] + (O16 antigen)x4 core oligosaccharide lipid A [extracellular] + Phosphate [cytoplasm]. O16 antigen (x4) core oligosaccharide lipid A transport via ABC system (periplasm to extracellular), encoded by VICG_01164-t26_1-p1.
- ATP [cytoplasm] + Core oligosaccharide lipid A diphosphate [extracellular] + H2O [cytoplasm] => ADP [cytoplasm] + Core oligosaccharide lipid A diphosphate [extracellular] + H+ [cytoplasm] + Phosphate [cytoplasm]. Core oligosaccharide lipid A diphosphate transport via ABC system (periplasm to extracellular), encoded by VICG_01164-t26_1-p1.
- 4-Amino-4-deoxy-L-arabinose modified core oligosaccharide lipid A [extracellular] + ATP [cytoplasm] + H2O [cytoplasm] => 4-Amino-4-deoxy-L-arabinose modified core oligosaccharide lipid A [extracellular] + ADP [cytoplasm] + H+ [cytoplasm] + Phosphate [cytoplasm]. Arabinose modified core oligosaccharide lipid A transport via ABC system (periplasm to extracellular), encoded by VICG_01164-t26_1-p1.
- ATP [cytoplasm] + (enterobacterial common antigen)x4 core oligosaccharide lipid A [extracellular] + H2O [cytoplasm] => ADP [cytoplasm] + (enterobacterial common antigen)x4 core oligosaccharide lipid A [extracellular] + H+ [cytoplasm] + Phosphate [cytoplasm]. Enterobacterial common antigen (x4) core oligosaccharide lipid A transport via ABC system (periplasm to extracellular), encoded by VICG_01164-t26_1-p1.
- Periplasmic lipid A binding protein [periplasm] + 1' Phosphoethanolamin lipidIVa [extracellular] => 1' Phosphoethanolamin lipidIVa [periplasm]. Phosphoethanolamine lipid IVa transport via vector periplasm to extracellular, encoded by VICG_01164-t26_1-p1.
- ATP [cytoplasm] + Phosphoethanolamine KDO(2)-lipid (A) [extracellular] + H2O [cytoplasm] => ADP [cytoplasm] + Phosphoethanolamine KDO(2)-lipid (A) [extracellular] + H+ [cytoplasm] + Phosphate [cytoplasm]. Phosphoethanolamine lipid A transport via ABC system (periplasm to extracellular), encoded by VICG_01164-t26_1-p1.
- ATP [cytoplasm] + H2O [cytoplasm] + KDO(2)-lipid IV(A) [extracellular] => ADP [cytoplasm] + H+ [cytoplasm] + KDO(2)-lipid IV(A) [cytoplasm] + Phosphate [cytoplasm]. KDO(2)-lipid IV A transport via ABC system (periplasm to extracellular), encoded by VICG_01164-t26_1-p1.
- ATP [cytoplasm] + H2O [cytoplasm] + Cold adapted KDO(2)-lipid (A) [extracellular] => ADP [cytoplasm] + H+ [cytoplasm] + Cold adapted KDO(2)-lipid (A) [cytoplasm] + Phosphate [cytoplasm]. Cold lipid A transport via ABC system (periplasm to extracellular), encoded by VICG_01164-t26_1-p1.
- ATP [cytoplasm] + H2O [cytoplasm] + Cold adapted KDO(2)-lipid (A) [cytoplasm] => ADP [cytoplasm] + H+ [cytoplasm] + Cold adapted KDO(2)-lipid (A) [extracellular] + Phosphate [cytoplasm]. Lipid (cold) A transport via ABC system (periplasm), encoded by VICG_02019-t26_1-p1 or VICG_02023-t26_1-p1.
- ATP [cytoplasm] + Core oligosaccharide lipid A [cytoplasm] + H2O [cytoplasm] => ADP [cytoplasm] + Core oligosaccharide lipid A [extracellular] + H+ [cytoplasm] + Phosphate [cytoplasm]. Core oligosaccharide lipid A transport via ABC system (periplasm), encoded by VICG_02019-t26_1-p1 or VICG_02023-t26_1-p1.
- ATP [cytoplasm] + Core oligosaccharide lipid A [extracellular] + H2O [cytoplasm] => ADP [cytoplasm] + Core oligosaccharide lipid A [cytoplasm] + H+ [cytoplasm] + Phosphate [cytoplasm]. Core oligosaccharide lipid A transport via ABC system (periplasm to extracellular), encoded by VICG_01164-t26_1-p1.
- ATP [cytoplasm] + H2O [cytoplasm] + KDO(2)-lipid (A) [extracellular] => ADP [cytoplasm] + H+ [cytoplasm] + KDO(2)-lipid (A) [cytoplasm] + Phosphate [cytoplasm]. Lipid A transport via ABC system (periplasm to extracellular), encoded by VICG_01164-t26_1-p1.
- ATP [cytoplasm] + H2O [cytoplasm] + KDO(2)-lipid (A) [cytoplasm] => ADP [cytoplasm] + H+ [cytoplasm] + KDO(2)-lipid (A) [extracellular] + Phosphate [cytoplasm]. Lipid A transport via ABC system (periplasm), encoded by VICG_02019-t26_1-p1 or VICG_02023-t26_1-p1.

Genes: VICG_00669-t26_1-p1, VICG_01702-t26_1-p1, VICG_02023-t26_1-p1, VICG_01164-t26_1-p1, VICG_02019-t26_1-p1

Subsystem: Lipopolysaccharide Biosynthesis / Recycling